Purine metabolism in Hyphomonas polymorpha PS728
Subsystem of 1280954.3 (emmamglass/ProbioticsAndWomensHealth), a genome-scale metabolic model of Hyphomonas polymorpha PS728. It holds 75 reactions and 96 genes.
The model file names no subsystems; reactions are grouped by the subsystem or pathway that their identifiers have in BiGG, VMH, KEGG or MetaCyc, so a group may be only a fragment of its pathway.
Identifiers like hne:HNE_1294 are KEGG genes, often of other species, which seem to stand in for this genome's matching genes.

1. Amp Phosphoribohydrolase, EC 3.2.2.4
   H2O + AMP <=> alpha-D-Ribose 5-phosphate + Adenine  (cytosol)
   Genes: hne:HNE_1294

2. Adenine aminohydrolase, EC 3.5.4.2
   H2O + H+ + Adenine <=> HYXN + NH3  (cytosol)
   Genes: hne:HNE_1938

3. Hypoxanthine Phosphoribosyltransferase, EC 2.4.2.8
   PRPP + HYXN => IMP + PPi + H+  (cytosol)
   Genes: hne:HNE_3388

4. IMP dehydrogenase, EC 1.1.1.205
   H2O + NAD + IMP <=> NADH + H+ + XMP  (cytosol)
   Genes: acp:A2cp1_3329 or hne:HNE_1804

5. Xanthosine 5'-Phosphate Phosphohydrolase, EC 3.1.3.5
   H2O + XMP => Xanthosine + Phosphate  (cytosol)
   Genes: hne:HNE_1929

6. RXN0-363, EC 3.2.2.1, 3.2.2.8
   H2O + Xanthosine <=> D-Ribose + XAN  (cytosol)
   Genes: hne:HNE_0208

7. Xmp:Pyrophosphate Phosphoribosyltransferase, EC 2.4.2.22, 2.4.2.8
   XAN + PRPP => XMP + PPi + H+  (cytosol)
   Genes: hne:HNE_3388

8. Gmp Synthetase, EC 6.3.4.1, 6.3.5.2
   ATP + NH3 + XMP => PPi + AMP + 3 H+ + GMP  (cytosol)
   Genes: rpm:RSPPHO_02775 or hne:HNE_1808 or rru:Rru_A0299

9. Guanylate Kinase, EC 2.7.4.8
   ATP + H+ + GMP <=> ADP + GDP  (cytosol)
   Genes: hne:HNE_2153

10. 5'-AMP nucleotidase, EC 3.1.3.5
   H2O + GMP <=> Guanosine + Phosphate  (cytosol)
   Genes: hne:HNE_1929

11. Guanosine ribohydrolase, EC 3.2.2.1
   H2O + Guanosine <=> Guanine + beta-D-Ribofuranose  (cytosol)
   Genes: hne:HNE_0208

12. Diphosphate 5-Phospho-Alpha-D-Ribosyltransferase, EC 2.4.2.22, 2.4.2.7, 2.4.2.8
   Guanine + PRPP => GMP + PPi + H+  (cytosol)
   Genes: rcr:NCTC10994_00734 or syf:Synpcc7942_2454 or hne:HNE_3388

13. Guanine Deaminase, EC 3.5.4.3
   H2O + H+ + Guanine => NH3 + XAN  (cytosol)
   Genes: rru:Rru_A0650

14. Inosinase, EC 3.2.2.1, 3.2.2.2
   H2O + Inosine <=> HYXN + beta-D-Ribofuranose  (cytosol)
   Genes: hne:HNE_0208

15. N-Ribosyladenine Ribohydrolase, EC 3.2.2.1, 3.2.2.7
   H2O + Adenosine <=> Adenine + beta-D-Ribofuranose  (cytosol)
   Genes: hne:HNE_0208

16. ADENPRIBOSYLTRAN-RXN, EC 2.4.2.7, 2.4.2.8
   PRPP + Adenine => PPi + AMP + H+  (cytosol)
   Genes: rcr:NCTC10994_00734 or syf:Synpcc7942_2454 or hne:HNE_3388

17. GMP synthase, EC 6.3.5.2
   H2O + ATP + L-Glutamine + XMP => PPi + AMP + L-Glutamate + 3 H+ + GMP  (cytosol)
   Genes: rpm:RSPPHO_02775 or hne:HNE_1808 or rru:Rru_A0299

18. 5'-AMP nucleotidase, EC 3.1.3.5, 3.1.3.99
   H2O + IMP <=> Inosine + Phosphate  (cytosol)
   Genes: hne:HNE_1929

19. ADENYLOSUCCINATE-SYNTHASE-RXN, EC 6.3.4.4
   GTP + L-Aspartate + IMP => Phosphate + GDP + 2 H+ + Adenylosuccinate  (cytosol)
   Genes: hne:HNE_3124

20. 6-N-(1,2-dicarboxyethyl)AMP AMP-lyase, EC 4.3.2.2
   Adenylosuccinate <=> AMP + Fumarate  (cytosol)
   Genes: hne:HNE_1969

21. 6-N-(1,2-Dicarboxyethyl)Amp Amp-Lyase, EC 4.3.2.2
   SAICAR <=> Fumarate + AICAR  (cytosol)
   Genes: hne:HNE_1969

22. 10-Formyltetrahydrofolate:5'-phosphoribosyl-5-amino-4-, EC 2.1.2.3
   10-Formyltetrahydrofolate + AICAR <=> FAICAR + Tetrahydrofolate  (cytosol)
   Genes: hne:HNE_3372

23. Phosphoribosylglycinamide Formyltransferase, EC 2.1.2.2
   10-Formyltetrahydrofolate + GAR <=> H+ + Tetrahydrofolate + N-Formyl-GAR  (cytosol)
   Genes: hne:HNE_2264

24. Phosphoribosylformylglycinamidine Synthase, EC 6.3.5.3
   L-Glutamine + N-Formyl-GAR + H2O + ATP => 5'-Phosphoribosylformylglycinamidine + ADP + Phosphate + L-Glutamate + H+  (cytosol)
   Genes: taci:TDSAC_1210 or tnr:Thena_1233 or hco:LOKO_01542

25. Phosphoribosylformylglycinamidine Cyclo-Ligase, EC 6.3.3.1
   ATP + 5'-Phosphoribosylformylglycinamidine <=> AIR + ADP + Phosphate + H+  (cytosol)
   Genes: hne:HNE_2263

26. 5-Amino-1-(5-Phospho-D-Ribosyl)Imidazole:Carbon-Dioxide Ligase (Adp-Forming), EC 6.3.4.18
   ATP + H2CO3 + AIR => 5-phosphoribosyl-5-carboxyaminoimidazole + ADP + Phosphate + 2 H+  (cytosol)
   Genes: hne:HNE_3507

27. IMP 1,2-hydrolase (decyclizing), EC 2.1.2.3, 3.5.4.10
   FAICAR => H2O + IMP  (cytosol)
   Genes: hne:HNE_3372

28. 3.6.4.9-RXN, EC 3.6.1.15, 3.6.1.3, 3.6.1.5
   H2O + ATP => ADP + Phosphate + H+  (cytosol)
   Genes: cmq:B840_02390 or hne:HNE_1226 or hne:HNE_2004 or aaxa:NCTC10138_00241 or ctm:Cabther_B0558 or hne:HNE_1700 or saci:Sinac_7086

29. Sulfate Adenylyltransferase, EC 2.7.7.4
   PPi + APS => Sulfate + ATP  (cytosol)
   Genes: hne:HNE_0776 or miu:ABE85_15390 or noa:BKM31_10935 or hne:HNE_0777 or aeh:Mlg_1260 or sdv:BN159_2446 or rpc:RPC_4017 or brk:CWS35_01960

30. Adenylylsulfate Kinase, EC 2.7.1.25
   ATP + APS <=> ADP + 3-phosphoadenylylsulfate + H+  (cytosol)
   Genes: hne:HNE_0776 or noa:BKM31_10935 or rpc:RPC_4017 or brk:CWS35_01960

31. Adenylate Cyclase, Nucleus, EC 4.6.1.1
   ATP => cAMP + PPi + H+  (cytosol)
   Genes: aba:Acid345_2395 or rrs:RoseRS_2694 or oac:Oscil6304_5106 or sok:D0B54_19505 or meso:BSQ44_06400 or mmes:MMSR116_21660 or abac:LuPra_00042 or ter:Tery_3412 or rpon:G3256_03585 or rhl:LPU83_pLPU83d0820 or ret:RHE_CH02138 or oxy:HCG48_01540 or rga:RGR602_CH00817 or lfs:HFV01_24045 or len:LEP3755_10520 or lep:Lepto7376_4199 or mtun:MTUNDRAET4_3141 or bof:FQV39_14950 or sulr:B649_05835

32. Adenosine 3',5'-Phosphate 5'-Nucleotidohydrolase, Nucleus, EC 3.1.4.17, 3.1.4.53
   H2O + cAMP => AMP + H+  (cytosol)
   Genes: hti:HTIA_1441 or ilo:IL0304 or mfc:BRM9_1114 or fsy:FsymDg_3445 or lcp:LC55x_3264

33. Guanylate Cyclase, Nucleus, EC 4.6.1.1, 4.6.1.2
   GTP => cGMP + PPi + H+  (cytosol)
   Genes: aba:Acid345_2395 or rrs:RoseRS_2694 or oac:Oscil6304_5106 or sok:D0B54_19505 or meso:BSQ44_06400 or mmes:MMSR116_21660 or abac:LuPra_00042 or ter:Tery_3412 or rpon:G3256_03585 or rhl:LPU83_pLPU83d0820 or ret:RHE_CH02138 or oxy:HCG48_01540 or rga:RGR602_CH00817 or lfs:HFV01_24045 or len:LEP3755_10520 or lep:Lepto7376_4199 or mtun:MTUNDRAET4_3141 or bof:FQV39_14950 or sulr:B649_05835

34. 2'-Deoxyguanosine 5'-diphosphate:oxidized-thioredoxin, EC 1.17.4.1
   GDP + trdrd <=> H2O + dGDP + trdox  (cytosol)
   Genes: hne:HNE_0869 or hne:HNE_0373 or hne:HNE_2255

35. Dgmp Phosphotransferase, EC 2.7.4.12, 2.7.4.8
   dGMP + ATP + H+ <=> ADP + dGDP  (cytosol)
   Genes: hne:HNE_2153

36. dATP:pyruvate O2-phosphotransferase, EC 2.7.1.40
   Phosphoenolpyruvate + H+ + dGDP <=> Pyruvate + dGTP  (cytosol)
   Genes: hne:HNE_2098

37. GTP:pyruvate 2-O-phosphotransferase, EC 2.7.1.40
   GDP + Phosphoenolpyruvate + H+ <=> Pyruvate + GTP  (cytosol)
   Genes: hne:HNE_2098

38. dATP:pyruvate 2-O-phosphotransferase, EC 2.7.1.40
   Phosphoenolpyruvate + H+ + dADP <=> Pyruvate + dATP  (cytosol)
   Genes: hne:HNE_2098

39. Dadp Phosphotransferase, EC 2.7.4.6
   ATP + dADP <=> ADP + dATP  (cytosol)
   Genes: hne:HNE_2269

40. dGTP triphosphohydrolase, EC 3.1.5.1
   H2O + dGTP <=> Deoxyguanosine + H+ + Triphosphate  (cytosol)
   Genes: hne:HNE_2050

41. 2'-Deoxyguanosine 5'-triphosphate diphosphohydrolase, EC 3.6.1.-, 3.6.1.19
   H2O + dGTP => PPi + 2 H+ + dGMP  (cytosol)
   Genes: gct:GC56T3_0826 or hne:HNE_3310

42. 2'-Deoxyguanosine 5'-monophosphate phosphohydrolase, EC 3.1.3.5
   H2O + dGMP => Phosphate + Deoxyguanosine  (cytosol)
   Genes: hne:HNE_1929

43. Dgdp Phosphotransferase, EC 2.7.4.6
   ATP + dGDP <=> ADP + dGTP  (cytosol)
   Genes: hne:HNE_2269

44. 2'-Deoxyadenosine 5'-diphosphate:oxidized-thioredoxin, EC 1.17.4.1
   ADP + trdrd <=> H2O + dADP + trdox  (cytosol)
   Genes: hne:HNE_0869 or hne:HNE_0373 or hne:HNE_2255

45. Atp:Damp Phosphotransferase, EC 2.7.4.11, 2.7.4.3
   dAMP + ATP + H+ <=> ADP + dADP  (cytosol)
   Genes: hne:HNE_2830

46. 1-(5'-Phosphoribosyl)-5-Amino-4-Imidazolecarboxamide:Pyrophosphate Phosphoribosyltransferase, EC 2.4.2.7
   5-Amino-4-imidazolecarboxyamide + PRPP => AICAR + PPi + H+  (cytosol)
   Genes: rcr:NCTC10994_00734 or syf:Synpcc7942_2454

47. Gtp Diphosphokinase, EC 2.7.6.5
   ATP + GTP <=> AMP + 2 H+ + Guanosine 5'-triphosphate,3'-diphosphate  (cytosol)
   Genes: hne:HNE_0873

48. Guanosine-5'-Triphosphate,3'-Diphosphate Pyrophosphatase, EC 3.6.1.11, 3.6.1.40
   Guanosine 5'-triphosphate,3'-diphosphate + H2O => Guanosine 3',5'-bis(diphosphate) + Phosphate + H+  (cytosol)
   Genes: hne:HNE_2259 or tid:Thein_0147 or hne:HNE_1801

49. Guanosine-3',5'-bis(diphosphate) 3'-pyrophosphohydrolase, EC 3.1.7.2
   H2O + Guanosine 3',5'-bis(diphosphate) => PPi + GDP  (cytosol)
   Genes: hne:HNE_0873

50. APS:ATP adenylyltransferase, EC 2.7.7.53
   ATP + APS => AppppA + Sulfate + H+  (cytosol)
   Genes: mfc:BRM9_0093 or suli:C1J05_04215 or mmal:CKJ54_13250

51. P1,P4-Bis(5'-Adenosyl)-Tetraphosphate Adenylohydrolase, EC 3.6.1.17, 3.6.1.61
   H2O + AppppA <=> ATP + AMP + H+  (cytosol)
   Genes: aeh:Mlg_2766

52. Bis(5'-Nucleosyl)-Tetraphosphatase (Symmetrical), EC 3.6.1.41
   H2O + AppppA <=> 2 ADP  (cytosol)
   Genes: bli:BL05112 or upv:EJN92_14725

53. ADP:ATP adenylyltransferase, EC 2.7.7.53
   ATP + ADP => Phosphate + H+ + AppppA  (cytosol)
   Genes: mfc:BRM9_0093 or suli:C1J05_04215 or mmal:CKJ54_13250

54. Ureidoglycolase, EC 4.3.2.3
   Ureidoglycolate <=> Urea + Glyoxalate  (cytosol)
   Genes: maad:AZF01_01860 or ngf:FRF71_07725

55. Adp-Ribose Pyrophosphatase, EC 3.6.1.-, 3.6.1.13, 3.6.1.21
   ADPribose + H2O => ribose-5-phosphate + AMP + 2 H+  (cytosol)
   Genes: hne:HNE_1216 or ape:APE_2080.1 or rva:Rvan_1342

56. Glutamine Ribosylpyrophosphate 5-Phosphate Amidotransferase, EC 2.4.2.14
   H2O + L-Glutamine + PRPP => 5-Phosphoribosylamine + PPi + L-Glutamate + H+  (cytosol)
   Genes: hne:HNE_0717

57. Phosphoribosylglycinamide Synthetase, EC 6.3.4.13
   ATP + Glycine + 5-Phosphoribosylamine => GAR + ADP + Phosphate + H+  (cytosol)
   Genes: hne:HNE_0922

58. Adenylokinase, EC 2.7.4.3
   ATP + AMP + H+ <=> 2 ADP  (cytosol)
   Genes: hne:HNE_2830

59. GTP diphosphohydrolase (diphosphate-forming), EC 3.6.1.19, 3.6.1.8
   H2O + GTP => PPi + 2 H+ + GMP  (cytosol)
   Genes: hne:HNE_2004 or gct:GC56T3_0826 or hne:HNE_3310

60. ATP Pyrophosphatase, EC 3.6.1.8
   H2O + ATP => PPi + AMP + 2 H+  (cytosol)
   Genes: hne:HNE_2004

61. Allantoinase, EC 3.5.2.5
   (S)-(+)-allantoin + H2O => Allantoate + H+  (cytosol)
   Genes: cfh:C1707_19780 or mfun:GXM21_03775 or boz:DBV39_16250 or cfh:C1707_19855

62. 5'-Nucleotidase, EC 3.1.3.5
   H2O + AMP => Phosphate + Adenosine  (cytosol)
   Genes: hne:HNE_1929

63. 2'-Deoxyadenosine 5'-monophosphate phosphohydrolase, EC 3.1.3.5
   H2O + dAMP => Deoxyadenosine + Phosphate  (cytosol)
   Genes: hne:HNE_1929

64. 5-carboxyamino-1-(5-phospho-D-ribosyl)imidazole carboxymutase, EC 5.4.99.18
   5'-Phosphoribosyl-4-carboxy-5-aminoimidazole => 5-phosphoribosyl-5-carboxyaminoimidazole + H+  (cytosol)
   Genes: hne:HNE_3506

65. P1,P4-Bis(5'-nucleosyl)-tetraphosphate nucleotidohydrolase, EC 3.6.1.17
   XppppX + H2O => XTP + H+ + XMP  (cytosol)
   Genes: aeh:Mlg_2766

66. XTP pyrophosphohydrolase, EC 3.6.1.-, 3.6.1.19, 3.6.1.66
   XTP + H2O => PPi + 2 H+ + XMP  (cytosol)
   Genes: gct:GC56T3_0826 or hne:HNE_3310

67. Bis(5'-Nucleosyl)-Tetraphosphatase (Asymmetrical), EC 3.6.1.17
   GppppG + H2O => GTP + H+ + GMP  (cytosol)
   Genes: aeh:Mlg_2766

68. Phosphoribosylaminoimidazole-Succinocarboxamide Synthetase, EC 6.3.2.6
   ATP + L-Aspartate + 5'-Phosphoribosyl-4-carboxy-5-aminoimidazole => ADP + Phosphate + 2 H+ + SAICAR  (cytosol)
   Genes: pra:PALO_01055 or hne:HNE_2605

69. ATP:IDP phosphotransferase, EC 2.7.4.6
   ATP + IDP <=> ADP + ITP  (cytosol)
   Genes: hne:HNE_2269

70. Inosine 5'-triphosphate pyrophosphohydrolase, EC 3.6.1.-, 3.6.1.19, 3.6.1.8
   H2O + ITP => PPi + 2 H+ + IMP  (cytosol)
   Genes: hne:HNE_2004 or gct:GC56T3_0826 or hne:HNE_3310

71. ATP:ADP phosphatransferase
   =>
   Genes: hne:HNE_2269 Closed in the default model.

72. Gdp Phosphotransferase, EC 2.7.4.6
   ATP + GDP <=> ADP + GTP  (cytosol)
   Genes: hne:HNE_2269

73. Atp:Didp Phosphotransferase, EC 2.7.4.6
   dIDP + ATP <=> dITP + ADP  (cytosol)
   Genes: hne:HNE_2269

74. 2'-Deoxyinosine-5'-triphosphate pyrophosphohydrolase, EC 3.6.1.-, 3.6.1.19
   dITP + H2O => dIMP + PPi + 2 H+  (cytosol)
   Genes: gct:GC56T3_0826 or hne:HNE_3310

75. Bis(5'-Adenosyl)-Triphosphatase, EC 3.6.1.29
   ApppA + H2O => ADP + AMP + H+  (cytosol)
   Genes: kba:A0U89_01885